One subsystem of AGORA2 Helicobacter pylori SouthAfrica7, a genome-scale metabolic model of Helicobacter pylori SouthAfrica7, version 2.01: 9 reactions and 17 genes.
Reactions are grouped by the subsystem they have in other AGORA2 strains.

- Acetyl-CoA + Carboxybiotin-carboxyl-carrier protein => Holocarboxylase (biotin covalent bound to Lys residue of apoC) + Malonyl-CoA in the cytoplasm. Acetyl-CoA:carbon-dioxide ligase (ADP-forming) (EC 6.4.1.2), encoded by HPSA_RS02510 and HPSA_RS04590.
- Acetate + ATP <=> Acetyl phosphate + ADP in the cytoplasm. acetate kinase (EC 2.7.2.1), encoded by HPSA_RS04205 or WP_000404815.1.
- Acetyl-CoA + phosphate <=> Acetyl phosphate + CoA in the cytoplasm. phosphotransacetylase (EC 2.3.1.8), encoded by WP_001191511.1 or HPSA_RS04210.
- Acyl coenzyme A + H2O <=> R total + CoA + 2 H+ in the cytoplasm. Acyl-CoA hydrolase, encoded by HPSA_RS04135.
- (R)-Acetoin <=> (S)-Acetoin in the cytoplasm. (R)-Acetoin racemase, encoded by HPSA_RS07155 or WP_000861406.1.
- NAD+ + (S)-2-Hydroxyglutarate <=> 2-Oxoglutarate + H+ + NADH in the cytoplasm. (S)-alpha-hydroxyglutarate dehydrogenase, encoded by WP_000285052.1.
- D-Glyceraldehyde + H+ + NADH <=> Glycerol + NAD+ in the cytoplasm. alcohol dehydrogenase (glycerol) (EC 1.1.1.1), encoded by HPSA_RS05175 or HPSA_RS07110.
- Acetyl-CoA + CO2 + Reduced ferredoxin <=> CoA + Oxidized ferredoxin + H+ + Pyruvate in the cytoplasm. Pyruvate-flavodoxin oxidoreductase (EC 1.2.7.-) (EC 1.2.7.1), encoded by HPSA_RS05200 or HPSA_RS05215 or HPSA_RS05210 or HPSA_RS05205.
- 2-Oxobutanoate + H+ + Pyruvate => (S)-2-Aceto-2-hydroxybutanoate + CO2 in the cytoplasm. 2-aceto-2-hydroxybutanoate synthase (EC 2.2.1.6), encoded by WP_001232589.1.

Subsystem: Pyruvate metabolism